A KEGG organism pathway
Organism: Janibacter alittae (Prokaryotes > Bacteria > Actinomycetota > Janibacter)
The steps and any description are KEGG's general ones. This genome's genes are matched to them by orthology.
Only part of this genome's gene assignments is listed here.

[Reactions]
- Nitrate => Nitrite. Nitrite + Acceptor + H2O <=> Nitrate + Reduced acceptor (R00798, EC 1.7.99.-). Catalysed by nitrate reductase / nitrite oxidoreductase, beta subunit: narH (V1351_10815); nitrate reductase gamma subunit: narI (V1351_10825).
- Nitrate => Nitrite. Nitrate + Hydroquinone <=> Nitrite + Quinone + H2O (R09497, EC 1.7.5.1). Catalysed by nitrate reductase / nitrite oxidoreductase, beta subunit: narH; nitrate reductase gamma subunit: narI.

This pathway is Nitrogen cycle - Janibacter alittae.
KEGG pathway jai01310
Class: Pathway map
